Folate metabolism in Saccharomyces cerevisiae
Subsystem of Lahtvee2016 - Automatically generated model for S. cerevisiae - osmo200_3 (BioModels MODEL1511100011), a genome-scale metabolic model of Saccharomyces cerevisiae. It holds 3 reactions.

1. Dihydrofolate reductase, EC 1.5.1.3
   dihydrofolate + NADPH => tetrahydrofolate + NADP(+)  (cytosol)

2. 5-formyltetrahydrofolate cyclo-ligase, EC 6.3.3.2
   ATP + 10-formyltetrahydrofolate => ADP + 5-methyltetrahydrofolate + phosphate  (cytosol)

3. Dihydrofolate reductase, EC 1.5.1.3
   dihydrofolate + NADPH => tetrahydrofolate + NADP(+)  (mitochondria)